Reactions with no subsystem in Bacillus cereus (strain AH820) (part 60 of 76)
Subsystem of Path2Models BMID000000140499, a genome-scale metabolic model of Bacillus cereus (strain AH820). It holds 771 reactions and 20000 genes.

reaction | equation | compartment | EC | gene rule | PMID
(continued) or MetaCyc_GHSL_1385_MONOMER_4818 or MetaCyc_GHSL_1385_MONOMER_4819 or MetaCyc_GHSL_1385_MONOMER_4820 or MetaCyc_GHSL_1385_MONOMER_4821 or MetaCyc_GHSL_1385_MONOMER_4822 or MetaCyc_GHSL_1385_MONOMER_4823 or MetaCyc_GHSL_1385_MONOMER_4824 or MetaCyc_GHSL_1385_MONOMER_4825 or MetaCyc_GHSL_1385_MONOMER_4826 or MetaCyc_GHSL_1385_MONOMER_4827 or MetaCyc_GHSL_1385_MONOMER_4828 or MetaCyc_GHSL_1385_MONOMER_4829 or MetaCyc_GHSL_1385_MONOMER_4830 or MetaCyc_GHSL_1385_MONOMER_4831 or MetaCyc_GHSL_1385_MONOMER_4832 or MetaCyc_GHSL_1385_MONOMER_4833 or MetaCyc_GHSL_1385_MONOMER_4834 or MetaCyc_GHSL_1385_MONOMER_4835 or MetaCyc_GHSL_1385_MONOMER_4836 or MetaCyc_GHSL_1385_MONOMER_4837 or MetaCyc_GHSL_1385_MONOMER_4838 or MetaCyc_GHSL_1385_MONOMER_4839 or MetaCyc_GHSL_1385_MONOMER_4840 or MetaCyc_GHSL_1385_MONOMER_4841 or MetaCyc_GHSL_1385_MONOMER_4842 or MetaCyc_GHSL_1385_MONOMER_4843 or MetaCyc_GHSL_1385_MONOMER_4844 or MetaCyc_GHSL_1385_MONOMER_4845 or MetaCyc_GHSL_1385_MONOMER_4846 or MetaCyc_GHSL_1385_MONOMER_4847 or MetaCyc_GHSL_1385_MONOMER_4848 or MetaCyc_GHSL_1385_MONOMER_4849 or MetaCyc_GHSL_1385_MONOMER_4850 or MetaCyc_GHSL_1385_MONOMER_4851 or MetaCyc_GHSL_1385_MONOMER_4852 or MetaCyc_GHSL_1385_MONOMER_4853 or MetaCyc_GHSL_1385_MONOMER_4854 or MetaCyc_GHSL_1385_MONOMER_4855 or MetaCyc_GHSL_1385_MONOMER_4856 or MetaCyc_GHSL_1385_MONOMER_4857 or MetaCyc_GHSL_1385_MONOMER_4858 or MetaCyc_GHSL_1385_MONOMER_4859 or MetaCyc_GHSL_1385_MONOMER_4860 or MetaCyc_GHSL_1385_MONOMER_4861 or MetaCyc_GHSL_1385_MONOMER_4862 or MetaCyc_GHSL_1385_MONOMER_4863 or MetaCyc_GHSL_1385_MONOMER_4864 or MetaCyc_GHSL_1385_MONOMER_4865 or MetaCyc_GHSL_1385_MONOMER_4866 or MetaCyc_GHSL_1385_MONOMER_4867 or MetaCyc_GHSL_1385_MONOMER_4868 or MetaCyc_GHSL_1385_MONOMER_4869 or MetaCyc_GHSL_1385_MONOMER_4870 or MetaCyc_GHSL_1385_MONOMER_4871 or MetaCyc_GHSL_1385_MONOMER_4872 or MetaCyc_GHSL_1385_MONOMER_4873 or MetaCyc_GHSL_1385_MONOMER_4874 or MetaCyc_GHSL_1385_MONOMER_4875 or MetaCyc_GHSL_1385_MONOMER_4876 or MetaCyc_GHSL_1385_MONOMER_4877 or MetaCyc_GHSL_1385_MONOMER_4878 or MetaCyc_GHSL_1385_MONOMER_4879 or MetaCyc_GHSL_1385_MONOMER_4880 or MetaCyc_GHSL_1385_MONOMER_4881 or MetaCyc_GHSL_1385_MONOMER_4882 or MetaCyc_GHSL_1385_MONOMER_4883 or MetaCyc_GHSL_1385_MONOMER_4884 or MetaCyc_GHSL_1385_MONOMER_4885 or MetaCyc_GHSL_1385_MONOMER_4886 or MetaCyc_GHSL_1385_MONOMER_4887 or MetaCyc_GHSL_1385_MONOMER_4888 or MetaCyc_GHSL_1385_MONOMER_4889 or MetaCyc_GHSL_1385_MONOMER_4890 or MetaCyc_GHSL_1385_MONOMER_4891 or MetaCyc_GHSL_1385_MONOMER_4892 or MetaCyc_GHSL_1385_MONOMER_4893 or MetaCyc_GHSL_1385_MONOMER_4894 or MetaCyc_GHSL_1385_MONOMER_4895 or MetaCyc_GHSL_1385_MONOMER_4896 or MetaCyc_GHSL_1385_MONOMER_4897 or MetaCyc_GHSL_1385_MONOMER_4898 or MetaCyc_GHSL_1385_MONOMER_4899 or MetaCyc_GHSL_1385_MONOMER_4900 or MetaCyc_GHSL_1385_MONOMER_4901 or MetaCyc_GHSL_1385_MONOMER_4902 or MetaCyc_GHSL_1385_MONOMER_4903 or MetaCyc_GHSL_1385_MONOMER_4904 or MetaCyc_GHSL_1385_MONOMER_4905 or MetaCyc_GHSL_1385_MONOMER_4906 or MetaCyc_GHSL_1385_MONOMER_4907 or MetaCyc_GHSL_1385_MONOMER_4908 or MetaCyc_GHSL_1385_MONOMER_4909 or MetaCyc_GHSL_1385_MONOMER_4910 or MetaCyc_GHSL_1385_MONOMER_4911 or MetaCyc_GHSL_1385_MONOMER_4912 or MetaCyc_GHSL_1385_MONOMER_4913 or MetaCyc_GHSL_1385_MONOMER_4914 or MetaCyc_GHSL_1385_MONOMER_4915 or MetaCyc_GHSL_1385_MONOMER_4916 or MetaCyc_GHSL_1385_MONOMER_4917 or MetaCyc_GHSL_1385_MONOMER_4918 or MetaCyc_GHSL_1385_MONOMER_4919 or MetaCyc_GHSL_1385_MONOMER_4920 or MetaCyc_GHSL_1385_MONOMER_4921 or MetaCyc_GHSL_1385_MONOMER_4922 or MetaCyc_GHSL_1385_MONOMER_4923 or MetaCyc_GHSL_1385_MONOMER_4924 or MetaCyc_GHSL_1385_MONOMER_4925 or MetaCyc_GHSL_1385_MONOMER_4926 or MetaCyc_GHSL_1385_MONOMER_4927 or MetaCyc_GHSL_1385_MONOMER_4928 or MetaCyc_GHSL_1385_MONOMER_4929 or MetaCyc_GHSL_1385_MONOMER_4930 or MetaCyc_GHSL_1385_MONOMER_4931 or MetaCyc_GHSL_1385_MONOMER_4932 or MetaCyc_GHSL_1385_MONOMER_4933 or MetaCyc_GHSL_1385_MONOMER_4934 or MetaCyc_GHSL_1385_MONOMER_4935 or MetaCyc_GHSL_1385_MONOMER_4936 or MetaCyc_GHSL_1385_MONOMER_4937 or MetaCyc_GHSL_1385_MONOMER_4938 or MetaCyc_GHSL_1385_MONOMER_4939 or MetaCyc_GHSL_1385_MONOMER_4940 or MetaCyc_GHSL_1385_MONOMER_4941 or MetaCyc_GHSL_1385_MONOMER_4942 or MetaCyc_GHSL_1385_MONOMER_4943 or MetaCyc_GHSL_1385_MONOMER_4944 or MetaCyc_GHSL_1385_MONOMER_4945 or MetaCyc_GHSL_1385_MONOMER_4946 or MetaCyc_GHSL_1385_MONOMER_4947 or MetaCyc_GHSL_1385_MONOMER_4948 or MetaCyc_GHSL_1385_MONOMER_4949 or MetaCyc_GHSL_1385_MONOMER_4950 or MetaCyc_GHSL_1385_MONOMER_4951 or MetaCyc_GHSL_1385_MONOMER_4952 or MetaCyc_GHSL_1385_MONOMER_4953 or MetaCyc_GHSL_1385_MONOMER_4954 or MetaCyc_GHSL_1385_MONOMER_4955 or MetaCyc_GHSL_1385_MONOMER_4956 or MetaCyc_GHSL_1385_MONOMER_4957 or MetaCyc_GHSL_1385_MONOMER_4958 or MetaCyc_GHSL_1385_MONOMER_4959 or MetaCyc_GHSL_1385_MONOMER_4960 or MetaCyc_GHSL_1385_MONOMER_4961 or MetaCyc_GHSL_1385_MONOMER_4962 or MetaCyc_GHSL_1385_MONOMER_4963 or MetaCyc_GHSL_1385_MONOMER_4964 or MetaCyc_GHSL_1385_MONOMER_4965 or MetaCyc_GHSL_1385_MONOMER_4966 or MetaCyc_GHSL_1385_MONOMER_4967 or MetaCyc_GHSL_1385_MONOMER_4968 or MetaCyc_GHSL_1385_MONOMER_4969 or MetaCyc_GHSL_1385_MONOMER_4970 or MetaCyc_GHSL_1385_MONOMER_4971 or MetaCyc_GHSL_1385_MONOMER_4972 or MetaCyc_GHSL_1385_MONOMER_4973 or MetaCyc_GHSL_1385_MONOMER_4974 or MetaCyc_GHSL_1385_MONOMER_4975 or MetaCyc_GHSL_1385_MONOMER_4976 or MetaCyc_GHSL_1385_MONOMER_4977 or MetaCyc_GHSL_1385_MONOMER_4978 or MetaCyc_GHSL_1385_MONOMER_4979 or MetaCyc_GHSL_1385_MONOMER_4980 or MetaCyc_GHSL_1385_MONOMER_4981 or MetaCyc_GHSL_1385_MONOMER_4982 or MetaCyc_GHSL_1385_MONOMER_4983 or MetaCyc_GHSL_1385_MONOMER_4984 or MetaCyc_GHSL_1385_MONOMER_4985 or MetaCyc_GHSL_1385_MONOMER_4986 or MetaCyc_GHSL_1385_MONOMER_4987 or MetaCyc_GHSL_1385_MONOMER_4988 or MetaCyc_GHSL_1385_MONOMER_4989 or MetaCyc_GHSL_1385_MONOMER_4990 or MetaCyc_GHSL_1385_MONOMER_4991 or MetaCyc_GHSL_1385_MONOMER_4992 or MetaCyc_GHSL_1385_MONOMER_4993 or MetaCyc_GHSL_1385_MONOMER_4994 or MetaCyc_GHSL_1385_MONOMER_4995 or MetaCyc_GHSL_1385_MONOMER_4996 or MetaCyc_GHSL_1385_MONOMER_4997 or MetaCyc_GHSL_1385_MONOMER_4998 or MetaCyc_GHSL_1385_MONOMER_4999 or MetaCyc_GHSL_1385_MONOMER_5000 or MetaCyc_GHSL_1385_MONOMER_5001 or MetaCyc_GHSL_1385_MONOMER_5002 or MetaCyc_GHSL_1385_MONOMER_5003 or MetaCyc_GHSL_1385_MONOMER_5004 or MetaCyc_GHSL_1385_MONOMER_5005 or MetaCyc_GHSL_1385_MONOMER_5006 or MetaCyc_GHSL_1385_MONOMER_5007 or MetaCyc_GHSL_1385_MONOMER_5008 or MetaCyc_GHSL_1385_MONOMER_5009 or MetaCyc_GHSL_1385_MONOMER_5010 or MetaCyc_GHSL_1385_MONOMER_5011 or MetaCyc_GHSL_1385_MONOMER_5012 or MetaCyc_GHSL_1385_MONOMER_5013 or MetaCyc_GHSL_1385_MONOMER_5014 or MetaCyc_GHSL_1385_MONOMER_5015 or MetaCyc_GHSL_1385_MONOMER_5016 or MetaCyc_GHSL_1385_MONOMER_5017 or MetaCyc_GHSL_1385_MONOMER_5018 or MetaCyc_GHSL_1385_MONOMER_5019 or MetaCyc_GHSL_1385_MONOMER_5020 or MetaCyc_GHSL_1385_MONOMER_5021 or MetaCyc_GHSL_1385_MONOMER_5022 or MetaCyc_GHSL_1385_MONOMER_5023 or MetaCyc_GHSL_1385_MONOMER_5024 or MetaCyc_GHSL_1385_MONOMER_5025 or MetaCyc_GHSL_1385_MONOMER_5026 or MetaCyc_GHSL_1385_MONOMER_5027 or MetaCyc_GHSL_1385_MONOMER_5028 or MetaCyc_GHSL_1385_MONOMER_5029 or MetaCyc_GHSL_1385_MONOMER_5030 or MetaCyc_GHSL_1385_MONOMER_5031 or MetaCyc_GHSL_1385_MONOMER_5032 or MetaCyc_GHSL_1385_MONOMER_5033 or MetaCyc_GHSL_1385_MONOMER_5034 or MetaCyc_GHSL_1385_MONOMER_5035 or MetaCyc_GHSL_1385_MONOMER_5036 or MetaCyc_GHSL_1385_MONOMER_5037 or MetaCyc_GHSL_1385_MONOMER_5038 or MetaCyc_GHSL_1385_MONOMER_5039 or MetaCyc_GHSL_1385_MONOMER_5040 or MetaCyc_GHSL_1385_MONOMER_5041 or MetaCyc_GHSL_1385_MONOMER_5042 or MetaCyc_GHSL_1385_MONOMER_5043 or MetaCyc_GHSL_1385_MONOMER_5044 or MetaCyc_GHSL_1385_MONOMER_5045 or MetaCyc_GHSL_1385_MONOMER_5046 or MetaCyc_GHSL_1385_MONOMER_5047 or MetaCyc_GHSL_1385_MONOMER_5048 or MetaCyc_GHSL_1385_MONOMER_5049 or MetaCyc_GHSL_1385_MONOMER_5050 or MetaCyc_GHSL_1385_MONOMER_5051 or MetaCyc_GHSL_1385_MONOMER_5052 or MetaCyc_GHSL_1385_MONOMER_5053 or MetaCyc_GHSL_1385_MONOMER_5054 or MetaCyc_GHSL_1385_MONOMER_5055 or MetaCyc_GHSL_1385_MONOMER_5056 or MetaCyc_GHSL_1385_MONOMER_5057 or MetaCyc_GHSL_1385_MONOMER_5058 or MetaCyc_GHSL_1385_MONOMER_5059 or MetaCyc_GHSL_1385_MONOMER_5060 or MetaCyc_GHSL_1385_MONOMER_5061 or MetaCyc_GHSL_1385_MONOMER_5062 or MetaCyc_GHSL_1385_MONOMER_5063 or MetaCyc_GHSL_1385_MONOMER_5064 or MetaCyc_GHSL_1385_MONOMER_5065 or MetaCyc_GHSL_1385_MONOMER_5066 or MetaCyc_GHSL_1385_MONOMER_5067 or MetaCyc_GHSL_1385_MONOMER_5068 or MetaCyc_GHSL_1385_MONOMER_5069 or MetaCyc_GHSL_1385_MONOMER_5070 or MetaCyc_GHSL_1385_MONOMER_5071 or MetaCyc_GHSL_1385_MONOMER_5072 or MetaCyc_GHSL_1385_MONOMER_5073 or MetaCyc_GHSL_1385_MONOMER_5074 or MetaCyc_GHSL_1385_MONOMER_5075 or MetaCyc_GHSL_1385_MONOMER_5076 or MetaCyc_GHSL_1385_MONOMER_5077 or MetaCyc_GHSL_1385_MONOMER_5078 or MetaCyc_GHSL_1385_MONOMER_5079 or MetaCyc_GHSL_1385_MONOMER_5080 or MetaCyc_GHSL_1385_MONOMER_5081 or MetaCyc_GHSL_1385_MONOMER_5082 or MetaCyc_GHSL_1385_MONOMER_5083 or MetaCyc_GHSL_1385_MONOMER_5084 or MetaCyc_GHSL_1385_MONOMER_5085 or MetaCyc_GHSL_1385_MONOMER_5086 or MetaCyc_GHSL_1385_MONOMER_5087 or MetaCyc_GHSL_1385_MONOMER_5088 or MetaCyc_GHSL_1385_MONOMER_5089 or MetaCyc_GHSL_1385_MONOMER_5090 or MetaCyc_GHSL_1385_MONOMER_5091 or MetaCyc_GHSL_1385_MONOMER_5092 or MetaCyc_GHSL_1385_MONOMER_5093 or MetaCyc_GHSL_1385_MONOMER_5094 or MetaCyc_GHSL_1385_MONOMER_5095 or MetaCyc_GHSL_1385_MONOMER_5096 or MetaCyc_GHSL_1385_MONOMER_5097 or MetaCyc_GHSL_1385_MONOMER_5098 or MetaCyc_GHSL_1385_MONOMER_5099 or MetaCyc_GHSL_1385_MONOMER_5100 or MetaCyc_GHSL_1385_MONOMER_5101 or MetaCyc_GHSL_1385_MONOMER_5102 or MetaCyc_GHSL_1385_MONOMER_5103 or MetaCyc_GHSL_1385_MONOMER_5104 or MetaCyc_GHSL_1385_MONOMER_5105 or MetaCyc_GHSL_1385_MONOMER_5106 or MetaCyc_GHSL_1385_MONOMER_5107 or MetaCyc_GHSL_1385_MONOMER_5108 or MetaCyc_GHSL_1385_MONOMER_5109 or MetaCyc_GHSL_1385_MONOMER_5110 or MetaCyc_GHSL_1385_MONOMER_5111 or MetaCyc_GHSL_1385_MONOMER_5112 or MetaCyc_GHSL_1385_MONOMER_5113 or MetaCyc_GHSL_1385_MONOMER_5114 or MetaCyc_GHSL_1385_MONOMER_5115 or MetaCyc_GHSL_1385_MONOMER_5116 or MetaCyc_GHSL_1385_MONOMER_5117 or MetaCyc_GHSL_1385_MONOMER_5118 or MetaCyc_GHSL_1385_MONOMER_5119 or MetaCyc_GHSL_1385_MONOMER_5120 or MetaCyc_GHSL_1385_MONOMER_5121 or MetaCyc_GHSL_1385_MONOMER_5122 or MetaCyc_GHSL_1385_MONOMER_5123 or MetaCyc_GHSL_1385_MONOMER_5124 or MetaCyc_GHSL_1385_MONOMER_5125 or MetaCyc_GHSL_1385_MONOMER_5126 or MetaCyc_GHSL_1385_MONOMER_5127 or MetaCyc_GHSL_1385_MONOMER_5128 or MetaCyc_GHSL_1385_MONOMER_5129 or MetaCyc_GHSL_1385_MONOMER_5130 or MetaCyc_GHSL_1385_MONOMER_5131 or MetaCyc_GHSL_1385_MONOMER_5132 or MetaCyc_GHSL_1385_MONOMER_5133 or MetaCyc_GHSL_1385_MONOMER_5134 or MetaCyc_GHSL_1385_MONOMER_5135 or MetaCyc_GHSL_1385_MONOMER_5136 or MetaCyc_GHSL_1385_MONOMER_5137 or MetaCyc_GHSL_1385_MONOMER_5138 or MetaCyc_GHSL_1385_MONOMER_5139 or MetaCyc_GHSL_1385_MONOMER_5140 or MetaCyc_GHSL_1385_MONOMER_5141 or MetaCyc_GHSL_1385_MONOMER_5142 or MetaCyc_GHSL_1385_MONOMER_5143 or MetaCyc_GHSL_1385_MONOMER_5144 or MetaCyc_GHSL_1385_MONOMER_5145 or MetaCyc_GHSL_1385_MONOMER_5146 or MetaCyc_GHSL_1385_MONOMER_5147 or MetaCyc_GHSL_1385_MONOMER_5148 or MetaCyc_GHSL_1385_MONOMER_5149 or MetaCyc_GHSL_1385_MONOMER_5150 or MetaCyc_GHSL_1385_MONOMER_5151 or MetaCyc_GHSL_1385_MONOMER_5152 or MetaCyc_GHSL_1385_MONOMER_5153 or MetaCyc_GHSL_1385_MONOMER_5154 or MetaCyc_GHSL_1385_MONOMER_5155 or MetaCyc_GHSL_1385_MONOMER_5156 or MetaCyc_GHSL_1385_MONOMER_5157 or MetaCyc_GHSL_1385_MONOMER_5158 or MetaCyc_GHSL_1385_MONOMER_5159 or MetaCyc_GHSL_1385_MONOMER_5160 or MetaCyc_GHSL_1385_MONOMER_5161 or MetaCyc_GHSL_1385_MONOMER_5162 or MetaCyc_GHSL_1385_MONOMER_5163 or MetaCyc_GHSL_1385_MONOMER_5164 or MetaCyc_GHSL_1385_MONOMER_5165 or MetaCyc_GHSL_1385_MONOMER_5166 or MetaCyc_GHSL_1385_MONOMER_5167 or MetaCyc_GHSL_1385_MONOMER_5168 or MetaCyc_GHSL_1385_MONOMER_5169 or MetaCyc_GHSL_1385_MONOMER_5170 or MetaCyc_GHSL_1385_MONOMER_5171 or MetaCyc_GHSL_1385_MONOMER_5172 or MetaCyc_GHSL_1385_MONOMER_5173 or MetaCyc_GHSL_1385_MONOMER_5174 or MetaCyc_GHSL_1385_MONOMER_5175 or MetaCyc_GHSL_1385_MONOMER_5176 or MetaCyc_GHSL_1385_MONOMER_5177 or MetaCyc_GHSL_1385_MONOMER_5178 or MetaCyc_GHSL_1385_MONOMER_5179 or MetaCyc_GHSL_1385_MONOMER_5180 or MetaCyc_GHSL_1385_MONOMER_5181 or MetaCyc_GHSL_1385_MONOMER_5182 or MetaCyc_GHSL_1385_MONOMER_5183 or MetaCyc_GHSL_1385_MONOMER_5184 or MetaCyc_GHSL_1385_MONOMER_5185 or MetaCyc_GHSL_1385_MONOMER_5186 or MetaCyc_GHSL_1385_MONOMER_5187 or MetaCyc_GHSL_1385_MONOMER_5188 or MetaCyc_GHSL_1385_MONOMER_5189 or MetaCyc_GHSL_1385_MONOMER_5190 or MetaCyc_GHSL_1385_MONOMER_5191 or MetaCyc_GHSL_1385_MONOMER_5192 or MetaCyc_GHSL_1385_MONOMER_5193 or MetaCyc_GHSL_1385_MONOMER_5194 or MetaCyc_GHSL_1385_MONOMER_5195 or MetaCyc_GHSL_1385_MONOMER_5196 or MetaCyc_GHSL_1385_MONOMER_5197 or MetaCyc_GHSL_1385_MONOMER_5198 or MetaCyc_GHSL_1385_MONOMER_5199 or MetaCyc_GHSL_1385_MONOMER_5200 or MetaCyc_GHSL_1385_MONOMER_5201 or MetaCyc_GHSL_1385_MONOMER_5202 or MetaCyc_GHSL_1385_MONOMER_5203 or MetaCyc_GHSL_1385_MONOMER_5204 or MetaCyc_GHSL_1385_MONOMER_5205 or MetaCyc_GHSL_1385_MONOMER_5206 or MetaCyc_GHSL_1385_MONOMER_5207 or MetaCyc_GHSL_1385_MONOMER_5208 or MetaCyc_GHSL_1385_MONOMER_5209 or MetaCyc_GHSL_1385_MONOMER_5210 or MetaCyc_GHSL_1385_MONOMER_5211 or MetaCyc_GHSL_1385_MONOMER_5212 or MetaCyc_GHSL_1385_MONOMER_5213 or MetaCyc_GHSL_1385_MONOMER_5214 or MetaCyc_GHSL_1385_MONOMER_5215 or MetaCyc_GHSL_1385_MONOMER_5216 or MetaCyc_GHSL_1385_MONOMER_5217 or MetaCyc_GHSL_1385_MONOMER_5218 or MetaCyc_GHSL_1385_MONOMER_5219 or MetaCyc_GHSL_1385_MONOMER_5220 or MetaCyc_GHSL_1385_MONOMER_5221 or MetaCyc_GHSL_1385_MONOMER_5222 or MetaCyc_GHSL_1385_MONOMER_5223 or MetaCyc_GHSL_1385_MONOMER_5224 or MetaCyc_GHSL_1385_MONOMER_5225 or MetaCyc_GHSL_1385_MONOMER_5226 or MetaCyc_GHSL_1385_MONOMER_5227 or MetaCyc_GHSL_1385_MONOMER_5228 or MetaCyc_GHSL_1385_MONOMER_5229 or MetaCyc_GHSL_1385_MONOMER_5230 or MetaCyc_GHSL_1385_MONOMER_5231 or MetaCyc_GHSL_1385_MONOMER_5232 or MetaCyc_GHSL_1385_MONOMER_5233 or MetaCyc_GHSL_1385_MONOMER_5234 or MetaCyc_GHSL_1385_MONOMER_5235 or MetaCyc_GHSL_1385_MONOMER_5236 or MetaCyc_GHSL_1385_MONOMER_5237 or MetaCyc_GHSL_1385_MONOMER_5238 or MetaCyc_GHSL_1385_MONOMER_5239 or MetaCyc_GHSL_1385_MONOMER_5240 or MetaCyc_GHSL_1385_MONOMER_5241 or MetaCyc_GHSL_1385_MONOMER_5242 or MetaCyc_GHSL_1385_MONOMER_5243 or MetaCyc_GHSL_1385_MONOMER_5244 or MetaCyc_GHSL_1385_MONOMER_5245 or MetaCyc_GHSL_1385_MONOMER_5246 or MetaCyc_GHSL_1385_MONOMER_5247 or MetaCyc_GHSL_1385_MONOMER_5248 or MetaCyc_GHSL_1385_MONOMER_5249 or MetaCyc_GHSL_1385_MONOMER_5250 or MetaCyc_GHSL_1385_MONOMER_5251 or MetaCyc_GHSL_1385_MONOMER_5252 or MetaCyc_GHSL_1385_MONOMER_5253 or MetaCyc_GHSL_1385_MONOMER_5254 or MetaCyc_GHSL_1385_MONOMER_5255 or MetaCyc_GHSL_1385_MONOMER_5256 or MetaCyc_GHSL_1385_MONOMER_5257 or MetaCyc_GHSL_1385_MONOMER_5258 or MetaCyc_GHSL_1385_MONOMER_5259 or MetaCyc_GHSL_1385_MONOMER_5260 or MetaCyc_GHSL_1385_MONOMER_5261 or MetaCyc_GHSL_1385_MONOMER_5262 or MetaCyc_GHSL_1385_MONOMER_5263 or MetaCyc_GHSL_1385_MONOMER_5264 or MetaCyc_GHSL_1385_MONOMER_5265 or MetaCyc_GHSL_1385_MONOMER_5266 or MetaCyc_GHSL_1385_MONOMER_5267 or MetaCyc_GHSL_1385_MONOMER_5268 or MetaCyc_GHSL_1385_MONOMER_5269 or MetaCyc_GHSL_1385_MONOMER_5270 or MetaCyc_GHSL_1385_MONOMER_5271 or MetaCyc_GHSL_1385_MONOMER_5272 or MetaCyc_GHSL_1385_MONOMER_5273 or MetaCyc_GHSL_1385_MONOMER_5274 or MetaCyc_GHSL_1385_MONOMER_5275 or MetaCyc_GHSL_1385_MONOMER_5276 or MetaCyc_GHSL_1385_MONOMER_5277 or MetaCyc_GHSL_1385_MONOMER_5278 or MetaCyc_GHSL_1385_MONOMER_5279 or MetaCyc_GHSL_1385_MONOMER_5280 or MetaCyc_GHSL_1385_MONOMER_5281 or MetaCyc_GHSL_1385_MONOMER_5282 or MetaCyc_GHSL_1385_MONOMER_5283 or MetaCyc_GHSL_1385_MONOMER_5284 or MetaCyc_GHSL_1385_MONOMER_5285 or MetaCyc_GHSL_1385_MONOMER_5286 or MetaCyc_GHSL_1385_MONOMER_5287 or MetaCyc_GHSL_1385_MONOMER_5288 or MetaCyc_GHSL_1385_MONOMER_5289 or MetaCyc_GHSL_1385_MONOMER_5290 or MetaCyc_GHSL_1385_MONOMER_5291 or MetaCyc_GHSL_1385_MONOMER_5292 or MetaCyc_GHSL_1385_MONOMER_5293 or MetaCyc_GHSL_1385_MONOMER_5294 or MetaCyc_GHSL_1385_MONOMER_5295 or MetaCyc_GHSL_1385_MONOMER_5296 or MetaCyc_GHSL_1385_MONOMER_5297 or MetaCyc_GHSL_1385_MONOMER_5298 or MetaCyc_GHSL_1385_MONOMER_5299 or MetaCyc_GHSL_1385_MONOMER_5300 or MetaCyc_GHSL_1385_MONOMER_5301 or MetaCyc_GHSL_1385_MONOMER_5302 or MetaCyc_GHSL_1385_MONOMER_5303 or MetaCyc_GHSL_1385_MONOMER_5304 or MetaCyc_GHSL_1385_MONOMER_5305 or MetaCyc_GHSL_1385_MONOMER_5306 or MetaCyc_GHSL_1385_MONOMER_5307 or MetaCyc_GHSL_1385_MONOMER_5308 or MetaCyc_GHSL_1385_MONOMER_5309 or MetaCyc_GHSL_1385_MONOMER_5310 or MetaCyc_GHSL_1385_MONOMER_5311 or MetaCyc_GHSL_1385_MONOMER_5312 or MetaCyc_GHSL_1385_MONOMER_5313 or MetaCyc_GHSL_1385_MONOMER_5314 or MetaCyc_GHSL_1385_MONOMER_5315 or MetaCyc_GHSL_1385_MONOMER_5316 or MetaCyc_GHSL_1385_MONOMER_5317 or MetaCyc_GHSL_1385_MONOMER_5318 or MetaCyc_GHSL_1385_MONOMER_5319 or MetaCyc_GHSL_1385_MONOMER_5320 or MetaCyc_GHSL_1385_MONOMER_5321 or MetaCyc_GHSL_1385_MONOMER_5322 or MetaCyc_GHSL_1385_MONOMER_5323 or MetaCyc_GHSL_1385_MONOMER_5324 or MetaCyc_GHSL_1385_MONOMER_5325 or MetaCyc_GHSL_1385_MONOMER_5326 or MetaCyc_GHSL_1385_MONOMER_5327 or MetaCyc_GHSL_1385_MONOMER_5328 or MetaCyc_GHSL_1385_MONOMER_5329 or MetaCyc_GHSL_1385_MONOMER_5330 or MetaCyc_GHSL_1385_MONOMER_5331 or MetaCyc_GHSL_1385_MONOMER_5332 or MetaCyc_GHSL_1385_MONOMER_5333 or MetaCyc_GHSL_1385_MONOMER_5334 or MetaCyc_GHSL_1385_MONOMER_5335 or MetaCyc_GHSL_1385_MONOMER_5336 or MetaCyc_GHSL_1385_MONOMER_5337 or MetaCyc_GHSL_1385_MONOMER_5338 or MetaCyc_GHSL_1385_MONOMER_5339 or MetaCyc_GHSL_1385_MONOMER_5340 or MetaCyc_GHSL_1385_MONOMER_5341 or MetaCyc_GHSL_1385_MONOMER_5342 or MetaCyc_GHSL_1385_MONOMER_5343 or MetaCyc_GHSL_1385_MONOMER_5344 or MetaCyc_GHSL_1385_MONOMER_5345 or MetaCyc_GHSL_1385_MONOMER_5346 or MetaCyc_GHSL_1385_MONOMER_5347 or MetaCyc_GHSL_1385_MONOMER_5348 or MetaCyc_GHSL_1385_MONOMER_5349 or MetaCyc_GHSL_1385_MONOMER_5350 or MetaCyc_GHSL_1385_MONOMER_5351 or MetaCyc_GHSL_1385_MONOMER_5352 or MetaCyc_GHSL_1385_MONOMER_5353 or MetaCyc_GHSL_1385_MONOMER_5354 or MetaCyc_GHSL_1385_MONOMER_5355 or MetaCyc_GHSL_1385_MONOMER_5356 or MetaCyc_GHSL_1385_MONOMER_5357 or MetaCyc_GHSL_1385_MONOMER_5358 or MetaCyc_GHSL_1385_MONOMER_5359 or MetaCyc_GHSL_1385_MONOMER_5360 or MetaCyc_GHSL_1385_MONOMER_5361 or MetaCyc_GHSL_1385_MONOMER_5362 or MetaCyc_GHSL_1385_MONOMER_5363 or MetaCyc_GHSL_1385_MONOMER_5364 or MetaCyc_GHSL_1385_MONOMER_5365 or MetaCyc_GHSL_1385_MONOMER_5366 or MetaCyc_GHSL_1385_MONOMER_5367 or MetaCyc_GHSL_1385_MONOMER_5368 or MetaCyc_GHSL_1385_MONOMER_5369 or MetaCyc_GHSL_1385_MONOMER_5370 or MetaCyc_GHSL_1385_MONOMER_5371 or MetaCyc_GHSL_1385_MONOMER_5372 or MetaCyc_GHSL_1385_MONOMER_5373 or MetaCyc_GHSL_1385_MONOMER_5374 or MetaCyc_GHSL_1385_MONOMER_5375 or MetaCyc_GHSL_1385_MONOMER_5376 or MetaCyc_GHSL_1385_MONOMER_5377 or MetaCyc_GHSL_1385_MONOMER_5378 or MetaCyc_GHSL_1385_MONOMER_5379 or MetaCyc_GHSL_1385_MONOMER_5380 or MetaCyc_GHSL_1385_MONOMER_5381 or MetaCyc_GHSL_1385_MONOMER_5382 or MetaCyc_GHSL_1385_MONOMER_5383 or MetaCyc_GHSL_1385_MONOMER_5384 or MetaCyc_GHSL_1385_MONOMER_5385 or MetaCyc_GHSL_1385_MONOMER_5386 or MetaCyc_GHSL_1385_MONOMER_5387 or MetaCyc_GHSL_1385_MONOMER_5388 or MetaCyc_GHSL_1385_MONOMER_5389 or MetaCyc_GHSL_1385_MONOMER_5390 or MetaCyc_GHSL_1385_MONOMER_5391 or MetaCyc_GHSL_1385_MONOMER_5392 or MetaCyc_GHSL_1385_MONOMER_5393 or MetaCyc_GHSL_1385_MONOMER_5394 or MetaCyc_GHSL_1385_MONOMER_5395 or MetaCyc_GHSL_1385_MONOMER_5396 or MetaCyc_GHSL_1385_MONOMER_5397 or MetaCyc_GHSL_1385_MONOMER_5398 or MetaCyc_GHSL_1385_MONOMER_5399 or MetaCyc_GHSL_1385_MONOMER_5400 or MetaCyc_GHSL_1385_MONOMER_5401 or MetaCyc_GHSL_1385_MONOMER_5402 or MetaCyc_GHSL_1385_MONOMER_5403 or MetaCyc_GHSL_1385_MONOMER_5404